Path2Models BMID000000140549: Reactions with no subsystem (part 4 of 6)
Organism: Shewanella frigidimarina (strain NCIMB 400)
850 reactions and 564 genes.

- acetoacetate + butanoyl-CoA ⇌ butyrate + acetoacetyl-CoA in the intracellular. MNXR61623_i (EC 2.8.3.9), no gene assigned.
- 3-oxo monocarboxylic acid + succinyl-CoA ⇌ 3-oxo-fatty acyl-CoA(4-) + succinate(2-) in the intracellular. MNXR61630_i (EC 2.8.3.5), encoded by MetaCyc_GIXS_2843_MONOMER or MetaCyc_GIXS_2844_MONOMER.
- CoA + 3-oxo-fatty acyl-CoA(4-) ⇌ acetyl-CoA(4-) + a 2,3,4-saturated fatty acyl CoA in the intracellular. MNXR61995_i (EC 2.3.1.16), encoded by MetaCyc_GIXS_12_MONOMER or MetaCyc_GIXS_2774_MONOMER.
- an oxidized electron-transfer flavoprotein + a 2,3,4-saturated fatty acyl CoA ⇌ a reduced electron-transfer flavoprotein + a trans-2-enoyl-CoA in the intracellular. MNXR61857_i (EC 1.3.8.-), encoded by MetaCyc_GIXS_1935_MONOMER or MetaCyc_GIXS_1958_MONOMER.
- an oxidized electron-transfer flavoprotein + isovaleryl-CoA ⇌ a reduced electron-transfer flavoprotein + 3-methylcrotonyl-CoA in the intracellular. MNXR63858_i (EC 1.3.8.4), encoded by MetaCyc_GIXS_2838_MONOMER.
- crotonoyl-CoA(4-) + a reduced electron-transfer flavoprotein ⇌ an oxidized electron-transfer flavoprotein + butanoyl-CoA in the intracellular. MNXR20180_i (EC 1.3.8.1), encoded by MetaCyc_GIXS_1392_MONOMER.
- an oxidized electron-transfer flavoprotein + decanoyl-CoA ⇌ a reduced electron-transfer flavoprotein + trans-dec-2-enoyl-CoA in the intracellular. MNXR63112_i (EC 1.3.8.7), encoded by MetaCyc_GIXS_1935_MONOMER or MetaCyc_GIXS_1958_MONOMER.
- an oxidized electron-transfer flavoprotein + a medium-chain 2,3,4-saturated fatty acyl CoA ⇌ a reduced electron-transfer flavoprotein + a medium-chain trans-2,3-dehydroacyl-CoA in the intracellular. MNXR62459_i (EC 1.3.8.7), encoded by MetaCyc_GIXS_1935_MONOMER or MetaCyc_GIXS_1958_MONOMER.
- an oxidized electron-transfer flavoprotein + 2-methylbutanoyl-CoA ⇌ a reduced electron-transfer flavoprotein + 2-methylbut-2-enoyl-CoA in the intracellular. MNXR36760_i (EC 1.3.8.5), no gene assigned.
- CoA + 3-oxohexanoyl-CoA ⇌ acetyl-CoA(4-) + butanoyl-CoA in the intracellular. MNXR62627_i (EC 2.3.1.16), encoded by MetaCyc_GIXS_12_MONOMER or MetaCyc_GIXS_2774_MONOMER.
- CoA + a [methyl-Co(III) corrinoid Fe-S protein] + carbon monoxide ⇌ acetyl-CoA(4-) + a [Co(I) corrinoid Fe-S protein] in the intracellular. MNXR61853_i (EC 2.3.1.169), encoded by MetaCyc_GIXS_1528_MONOMER.
- 5-methyltetrahydrofolate(2-) + a [Co(I) corrinoid Fe-S protein] ⇌ (6S)-5,6,7,8-tetrahydrofolate + a [methyl-Co(III) corrinoid Fe-S protein] in the intracellular. MNXR20546_i (EC 2.1.1.258), no gene assigned.
- (6S)-5,6,7,8-tetrahydrofolate + N-formylmethionyl-tRNA(fMet) ⇌ 10-formyltetrahydrofolate(2-) + L-methionyl-tRNA(fMet) in the intracellular. MNXR62026_i (EC 2.1.2.9), encoded by MetaCyc_GIXS_23_MONOMER.
- CoA + 3,22-dioxochol-4-en-24-oyl-CoA ⇌ acetyl-CoA(4-) + 3-oxo-23,24-bisnorchol-4-en-22-oyl-CoA in the intracellular. MNXR22325_i (EC 2.3.1.16), encoded by MetaCyc_GIXS_12_MONOMER or MetaCyc_GIXS_2774_MONOMER.
- 3-oxo-23,24-bisnorchol-4-en-22-oyl-CoA + an oxidized electron acceptor ⇌ 3-oxo-23,24-bisnorchol-4,17(20)-dien-22-oyl-CoA + AH2 in the intracellular. MNXR62678_i (EC 1.3.99.-), no gene assigned.
- 3-oxo-23,24-bisnorchol-4,17(20)-dien-22-oyl-CoA + H2O ⇌ 3-oxo-23,24-bisnorchol-4-en-17-ol-22-oyl-CoA in the intracellular. MNXR22339_i (EC 4.2.1.-), no gene assigned.
- androstenedione + propanoyl-CoA ⇌ 3-oxo-23,24-bisnorchol-4-en-17-ol-22-oyl-CoA in the intracellular. MNXR62679_i (EC 2.3.1.-), no gene assigned.
- H(+) + 2-acetyllactate + an oxidized electron acceptor ⇌ CO(2) + butane-2,3-dione + AH2 in the intracellular. MNXR63289_i, no gene assigned.
- 3-oxochol-4-en-24-oyl-CoA + an oxidized electron acceptor ⇌ 3-oxochol-4,22-dien-24-oyl-CoA + AH2 in the intracellular. MNXR62673_i (EC 1.3.99.-), no gene assigned.
- AH2 + 3-oxocholest-4,24-dien-26-oyl-CoA ⇌ 3-oxocholest-4-en-26-oyl-CoA + an oxidized electron acceptor in the intracellular. MNXR62671_i (EC 1.3.99.-), no gene assigned.
- 2 H(+) + 3-oxocholest-4-en-26-oate + CoA + ATP ⇌ diphosphate(3-) + AMP + 3-oxocholest-4-en-26-oyl-CoA in the intracellular. MNXR62670_i (EC 6.2.1.3), encoded by MetaCyc_GIXS_1798_MONOMER.
- H(+) + MoO2-molybdopterin cofactor + GTP ⇌ diphosphate(3-) + Mo(VI)-molybdopterin guanine dinucleotide in the intracellular. MNXR63860_i (EC 2.7.7.77), encoded by MetaCyc_GIXS_4049_MONOMER.
- H(+) + 2 phosphate ⇌ diphosphate(3-) + H2O in the intracellular. diphosphate phosphohydrolase (EC 3.6.1.1), encoded by MetaCyc_GIXS_3678_MONOMER.
- H(+) + diphosphate(3-) + GTP ⇌ H(+) + guanosine 3'-diphosphate 5'-triphosphate + H2O in the intracellular. MNXR63945_i (EC 3.1.7.2), encoded by MetaCyc_GIXS_379_MONOMER.
- H2O + ribonucleoside triphosphate ⇌ H(+) + diphosphate(3-) + a nucleoside monophosphate in the intracellular. MNXR36946_i (EC 3.6.1.19), encoded by MetaCyc_GIXS_1093_MONOMER.
- H2O + a RNA-DNA hybrid ⇌ DNA + a nucleoside monophosphate in the intracellular. MNXR61655_i (EC 3.1.26.4), encoded by MetaCyc_GIXS_2288_MONOMER or MetaCyc_GIXS_3289_MONOMER or MetaCyc_GIXS_1336_MONOMER.
- H2O + single-stranded DNA ⇌ a single-stranded oligodeoxyribonucleotide + a nucleoside monophosphate in the intracellular. MNXR61637_i (EC 3.1.11.6), encoded by MetaCyc_GIXS_2899_MONOMER or MetaCyc_GIXS_1186_MONOMER.
- a tRNA precursor with a 5' extension and a long 3' trailer ⇌ a tRNA precursor with a 5' extension + a nucleoside monophosphate in the intracellular. MNXR37944_i (EC 3.1.13.1), encoded by MetaCyc_GIXS_3472_MONOMER.
- ribonucleoside diphosphate + a tRNA precursor with a 5' extension ⇌ a tRNA precursor with a 5' extension and a short 3' extension + phosphate in the intracellular. MNXR37999_i (EC 2.7.7.56), encoded by MetaCyc_GIXS_3964_MONOMER.
- a polycistronic tRNA precursor ⇌ a tRNA precursor with a 5' extension and a short 3' extension + a polycistronic tRNA precursor in the intracellular. MNXR24313_i (EC 3.1.26.12), encoded by MetaCyc_GIXS_1509_MONOMER or MetaCyc_GIXS_3852_MONOMER.
- a tRNA precursor with a 5' extension and a long 3' trailer ⇌ a tRNA precursor with a 5' extension and a short 3' extension + a nucleoside monophosphate in the intracellular. MNXR37998_i (EC 3.1.13.1), encoded by MetaCyc_GIXS_1509_MONOMER or MetaCyc_GIXS_3852_MONOMER or MetaCyc_GIXS_3472_MONOMER.
- a tRNA precursor with a 5' extension and a short 3' extension ⇌ a single-stranded RNA + a tRNA precursor with a short 3' extension in the intracellular. MNXR19665_i (EC 3.1.26.5), encoded by MetaCyc_GIXS_1509_MONOMER or MetaCyc_GIXS_3852_MONOMER or MetaCyc_GIXS_4198_MONOMER.
- RNase III mRNA processing substrate ⇌ RNase III processing product mRNA + 2 a single-stranded RNA in the intracellular. MNXR19663_i (EC 3.1.26.3), encoded by MetaCyc_GIXS_1509_MONOMER or MetaCyc_GIXS_3852_MONOMER or MetaCyc_GIXS_3042_MONOMER.
- RNase E degradation substrate mRNA ⇌ a single-stranded RNA in the intracellular. MNXR19661_i (EC 3.1.26.12), encoded by MetaCyc_GIXS_1509_MONOMER or MetaCyc_GIXS_3852_MONOMER.
- RNase E mRNA processing substrate ⇌ RNase E processing product mRNA + a single-stranded RNA in the intracellular. MNXR24321_i (EC 3.1.26.12), encoded by MetaCyc_GIXS_1509_MONOMER or MetaCyc_GIXS_3852_MONOMER.
- 5S rRNA + 2 a single-stranded RNA ⇌ 9S rRNA in the intracellular. MNXR24322_i (EC 3.1.26.12), encoded by MetaCyc_GIXS_1509_MONOMER or MetaCyc_GIXS_3852_MONOMER.
- RNase G degradation substrate mRNA ⇌ 2 a single-stranded RNA in the intracellular. MNXR24323_i (EC 3.1.26.12), encoded by MetaCyc_GIXS_1509_MONOMER or MetaCyc_GIXS_3852_MONOMER.
- a tRNA precursor with a 5' extension ⇌ a single-stranded RNA + an uncharged tRNA in the intracellular. MNXR24308_i (EC 3.1.26.5), encoded by MetaCyc_GIXS_1509_MONOMER or MetaCyc_GIXS_3852_MONOMER or MetaCyc_GIXS_4198_MONOMER.
- ribonucleoside diphosphate + an uncharged tRNA ⇌ a tRNA precursor with a short 3' extension + phosphate in the intracellular. MNXR38000_i (EC 2.7.7.56), encoded by MetaCyc_GIXS_3964_MONOMER.
- a tRNA precursor with a short 3' extension ⇌ an uncharged tRNA + a nucleoside monophosphate in the intracellular. MNXR38002_i (EC 3.1.13.5), encoded by MetaCyc_GIXS_1799_MONOMER.
- a nucleoside monophosphate ⇌ mutated tRNA in the intracellular. MNXR38004_i (EC 3.1.13.1), encoded by MetaCyc_GIXS_3472_MONOMER.
- a nucleoside monophosphate ⇌ RNase II degradation substrate mRNA in the intracellular. MNXR36848_i (EC 3.1.13.1), encoded by MetaCyc_GIXS_1509_MONOMER or MetaCyc_GIXS_3852_MONOMER or MetaCyc_GIXS_3472_MONOMER.
- H2O + oligonucleotide ⇌ a nucleoside monophosphate in the intracellular. MNXR61639_i (EC 3.1.13.3), encoded by MetaCyc_GIXS_3434_MONOMER.
- H2O + a nucleoside monophosphate ⇌ ribonucleoside + phosphate in the intracellular. 5'-ribonucleotide phosphohydrolase (EC 3.1.3.31, 3.1.3.5), encoded by MetaCyc_GIXS_1670_MONOMER or MetaCyc_GIXS_384_MONOMER or MetaCyc_GIXS_2392_MONOMER.
- H2O + nucleoside 3'-phosphate ⇌ ribonucleoside + phosphate in the intracellular. 3'-Ribonucleotide phosphohydrolase (EC 3.1.3.31, 3.1.3.6), encoded by MetaCyc_GIXS_2418_MONOMER.
- H2O + DNA ⇌ DNA + a nucleoside monophosphate in the intracellular. MNXR61634_i (EC 3.1.11.1), encoded by MetaCyc_GIXS_1703_MONOMER.
- DNA ⇌ DNA + a nucleoside monophosphate in the intracellular. MNXR36846_i (EC 3.1.11.2), encoded by MetaCyc_GIXS_1472_MONOMER.
- a nucleoside monophosphate + polynucleotide ⇌ a tRNA precursor in the intracellular. MNXR61640_i (EC 3.1.13.5), encoded by MetaCyc_GIXS_1799_MONOMER.
- a tRNA precursor with a 5' extension and a short 3' extension ⇌ a tRNA precursor with a 5' extension + a nucleoside monophosphate in the intracellular. MNXR38001_i (EC 3.1.13.5), encoded by MetaCyc_GIXS_1799_MONOMER.
- DNA + an alkylated nucleobase ⇌ an alkylated DNA + H2O in the intracellular. MNXR61738_i (EC 3.2.2.21), encoded by MetaCyc_GIXS_3994_MONOMER.
- ATP + DNA ⇌ ADP + a double stranded DNA with 5'-terminal phosphate + phosphate in the intracellular. MNXR36856_i (EC 3.1.21.3), encoded by MetaCyc_GIXS_2028_MONOMER.
- 2'-deoxyribonucleoside triphosphate + DNA ⇌ diphosphate(3-) + DNA in the intracellular. Deoxynucleoside triphosphate:DNA deoxynucleotidyltransferase (EC 2.7.7.31, 2.7.7.49, 2.7.7.7), encoded by MetaCyc_GIXS_3603_MONOMER or MetaCyc_GIXS_1876_MONOMER or MetaCyc_GIXS_2_MONOMER or MetaCyc_GIXS_736_MONOMER or MetaCyc_GIXS_1001_MONOMER or MetaCyc_GIXS_1337_MONOMER or MetaCyc_GIXS_2036_MONOMER or MetaCyc_GIXS_2287_MONOMER or MetaCyc_GIXS_2322_MONOMER or MetaCyc_GIXS_2490_MONOMER or MetaCyc_GIXS_2716_MONOMER or MetaCyc_GIXS_3570_MONOMER or MetaCyc_GIXS_4072_MONOMER or MetaCyc_GIXS_4194_MONOMER.
- DNA + 2,6-diamino-5-formamido-4-hydroxypyrimidine ⇌ a DNA containing ring-opened 7-methylguanine + H2O in the intracellular. MNXR36914_i (EC 3.2.2.23), encoded by MetaCyc_GIXS_4053_MONOMER.
- 2 diphosphate(3-) + c-di-GMP(2-) ⇌ 2 GTP in the intracellular. GTP:GTP guanylyltransferase (EC 2.7.7.65), encoded by MetaCyc_GIXS_96_MONOMER or MetaCyc_GIXS_214_MONOMER or MetaCyc_GIXS_798_MONOMER or MetaCyc_GIXS_842_MONOMER or MetaCyc_GIXS_1067_MONOMER or MetaCyc_GIXS_1134_MONOMER or MetaCyc_GIXS_1344_MONOMER or MetaCyc_GIXS_1538_MONOMER or MetaCyc_GIXS_1605_MONOMER or MetaCyc_GIXS_1987_MONOMER or MetaCyc_GIXS_1996_MONOMER or MetaCyc_GIXS_2058_MONOMER or MetaCyc_GIXS_2251_MONOMER or MetaCyc_GIXS_2549_MONOMER or MetaCyc_GIXS_2885_MONOMER or MetaCyc_GIXS_2923_MONOMER or MetaCyc_GIXS_3113_MONOMER or MetaCyc_GIXS_3341_MONOMER or MetaCyc_GIXS_3386_MONOMER or MetaCyc_GIXS_3629_MONOMER or MetaCyc_GIXS_3644_MONOMER.
- diphosphate(3-) + RNA ⇌ RNA + ribonucleoside triphosphate in the intracellular. MNXR14612_i (EC 2.7.7.48, 2.7.7.6), encoded by MetaCyc_GIXS_153_MONOMER or MetaCyc_GIXS_154_MONOMER or MetaCyc_GIXS_185_MONOMER or MetaCyc_GIXS_380_MONOMER or MetaCyc_GIXS_3494_MONOMER.
- RNA + H2O ⇌ a 3' phosphooligonucleotide + nucleoside 3'-phosphate in the intracellular. MNXR61660_i (EC 3.1.27.1, 3.1.27.5), encoded by MetaCyc_GIXS_1509_MONOMER or MetaCyc_GIXS_3852_MONOMER.
- RNA + ribonucleoside diphosphate ⇌ RNA + phosphate in the intracellular. MNXR17217_i (EC 2.7.7.56, 2.7.7.8), encoded by MetaCyc_GIXS_1038_MONOMER or MetaCyc_GIXS_3964_MONOMER.
- thioredoxin + ribonucleoside triphosphate ⇌ thioredoxin disulfide + H2O + 2'-deoxyribonucleoside triphosphate in the intracellular. 2'-Deoxyribonucleoside triphosphate:oxydized-thioredoxin 2'-oxidoreductase (EC 1.17.4.2), encoded by MetaCyc_GIXS_2526_MONOMER.
- thioredoxin + ribonucleoside diphosphate ⇌ thioredoxin disulfide + H2O + 2'-deoxyribonucleoside diphosphate in the intracellular. 2'-Deoxyribonucleoside diphosphate:oxidized-thioredoxin 2'-oxidoreductase (EC 1.17.4.1), encoded by MetaCyc_GIXS_2207_MONOMER or MetaCyc_GIXS_2208_MONOMER.
- thioredoxin + a protein-L-methionine-(S)-S-oxide ⇌ thioredoxin disulfide + H2O + L-methionine zwitterion in the intracellular. MNXR63596_i (EC 1.8.4.11), encoded by MetaCyc_GIXS_1454_MONOMER or MetaCyc_GIXS_1547_MONOMER or MetaCyc_GIXS_2002_MONOMER.
- H2O + a protein with N-terminal methionine ⇌ L-methionine zwitterion + a peptide in the intracellular. MNXR61744_i (EC 3.4.11.18), encoded by MetaCyc_GIXS_1320_MONOMER.
- H2O + a O-sialoglycoprotein ⇌ a peptide in the intracellular. MNXR61809_i (EC 3.4.24.57), encoded by MetaCyc_GIXS_3105_MONOMER.
- protein polypeptide chain ⇌ a peptide in the intracellular. MNXR61742_i (EC 3.4.11.15, 3.4.11.20, 3.4.11.21, 3.4.11.3, 3.4.11.6, 3.4.18.1, 3.4.21.-, 3.4.21.1, 3.4.21.10, 3.4.21.100, 3.4.21.102, 3.4.21.103, 3.4.21.106, 3.4.21.107, 3.4.21.108, 3.4.21.109, 3.4.21.112, 3.4.21.117, 3.4.21.118, 3.4.21.12, 3.4.21.19, 3.4.21.2, 3.4.21.20, 3.4.21.25, 3.4.21.26, 3.4.21.3, 3.4.21.34, 3.4.21.35, 3.4.21.36, 3.4.21.37, 3.4.21.39, 3.4.21.4, 3.4.21.48, 3.4.21.49, 3.4.21.50, 3.4.21.53, 3.4.21.57, 3.4.21.59, 3.4.21.61, 3.4.21.62, 3.4.21.63, 3.4.21.64, 3.4.21.65, 3.4.21.66, 3.4.21.67, 3.4.21.70, 3.4.21.71, 3.4.21.76, 3.4.21.78, 3.4.21.79, 3.4.21.80, 3.4.21.81, 3.4.21.82, 3.4.21.90, 3.4.21.91, 3.4.21.92, 3.4.21.93, 3.4.21.94, 3.4.21.96, 3.4.21.97, 3.4.21.99, 3.4.22.1, 3.4.22.10, 3.4.22.15, 3.4.22.16, 3.4.22.2, 3.4.22.25, 3.4.22.27, 3.4.22.3, 3.4.22.30, 3.4.22.31, 3.4.22.32, 3.4.22.33, 3.4.22.34, 3.4.22.35, 3.4.22.37, 3.4.22.38, 3.4.22.39, 3.4.22.41, 3.4.22.42, 3.4.22.43, 3.4.22.44, 3.4.22.46, 3.4.22.47, 3.4.22.48, 3.4.22.50, 3.4.22.51, 3.4.22.52, 3.4.22.6, 3.4.22.67, 3.4.22.7, 3.4.22.8, 3.4.23.1, 3.4.23.12, 3.4.23.16, 3.4.23.18, 3.4.23.19, 3.4.23.2, 3.4.23.20, 3.4.23.21, 3.4.23.22, 3.4.23.23, 3.4.23.24, 3.4.23.25, 3.4.23.26, 3.4.23.28, 3.4.23.29, 3.4.23.3, 3.4.23.30, 3.4.23.31, 3.4.23.32, 3.4.23.34, 3.4.23.40, 3.4.23.41, 3.4.23.42, 3.4.23.44, 3.4.23.47, 3.4.23.49, 3.4.23.5, 3.4.24.1, 3.4.24.11, 3.4.24.12, 3.4.24.15, 3.4.24.17, 3.4.24.18, 3.4.24.20, 3.4.24.21, 3.4.24.22, 3.4.24.23, 3.4.24.24, 3.4.24.25, 3.4.24.26, 3.4.24.27, 3.4.24.28, 3.4.24.29, 3.4.24.30, 3.4.24.31, 3.4.24.33, 3.4.24.34, 3.4.24.35, 3.4.24.36, 3.4.24.37, 3.4.24.38, 3.4.24.39, 3.4.24.40, 3.4.24.41, 3.4.24.42, 3.4.24.43, 3.4.24.44, 3.4.24.45, 3.4.24.46, 3.4.24.47, 3.4.24.48, 3.4.24.49, 3.4.24.50, 3.4.24.51, 3.4.24.52, 3.4.24.53, 3.4.24.54, 3.4.24.6, 3.4.24.60, 3.4.24.61, 3.4.24.62, 3.4.24.63, 3.4.24.65, 3.4.24.66, 3.4.24.67, 3.4.24.69, 3.4.24.72, 3.4.24.73, 3.4.24.74, 3.4.24.78, 3.4.24.81, 3.4.24.83, 3.4.24.85, 3.4.25.1, 5.3.4.1), encoded by MetaCyc_GIXS_2654_MONOMER or MetaCyc_GIXS_3753_MONOMER or MetaCyc_GIXS_2680_MONOMER or MetaCyc_GIXS_2678_MONOMER or MetaCyc_GIXS_2311_MONOMER.
- H2O + protein polypeptide chain ⇌ a peptide in the intracellular. MNXR61807_i (EC 3.4.24.-, 3.4.24.55, 3.4.24.76, 3.4.24.77), encoded by MetaCyc_GIXS_2654_MONOMER.
- oligopeptide ⇌ a peptide in the intracellular. MNXR61783_i (EC 3.4.21.83, 3.4.24.16, 3.4.24.70), encoded by MetaCyc_GIXS_2654_MONOMER or MetaCyc_GIXS_4003_MONOMER.
- H2O + a peptide with a leader sequence ⇌ a leader sequence + a peptide in the intracellular. MNXR61786_i (EC 3.4.21.89), encoded by MetaCyc_GIXS_3043_MONOMER.
- H2O + oligopeptide ⇌ a peptide + dipeptide in the intracellular. MNXR61756_i (EC 3.4.14.2, 3.4.14.4, 3.4.15.1, 3.4.15.4, 3.4.15.5), encoded by MetaCyc_GIXS_2417_MONOMER or MetaCyc_GIXS_3730_MONOMER or MetaCyc_GIXS_1956_MONOMER.
- big endothelin ⇌ endothelin 1 + a peptide in the intracellular. MNXR61813_i (EC 3.4.24.71), encoded by MetaCyc_GIXS_882_MONOMER or MetaCyc_GIXS_2030_MONOMER.
- H2O + a peptide ⇌ an L-amino acid + a peptide in the intracellular. MNXR61739_i (EC 3.4.11.1, 3.4.11.14, 3.4.11.16, 3.4.11.9, 3.4.16.5, 3.4.17.1, 3.4.17.18, 3.4.17.19), encoded by MetaCyc_GIXS_964_MONOMER.
- L-proline + an L-amino acid ⇌ a dipeptide with proline at carboxy terminal + H2O in the intracellular. MNXR36926_i (EC 3.4.13.9), encoded by MetaCyc_GIXS_14_MONOMER.
- 5-L-glutamyl amino acid + a peptide ⇌ a (5-L-glutamyl)-L-peptide + an L-amino acid in the intracellular. MNXR61958_i (EC 2.3.2.2), encoded by MetaCyc_GIXS_2413_MONOMER.
- H2O + protein polypeptide chain ⇌ an L-amino acid + a peptide in the intracellular. MNXR61741_i (EC 3.4.11.-, 3.4.11.13, 3.4.11.22, 3.4.11.23), encoded by MetaCyc_GIXS_3388_MONOMER.
- an L-amino acid + L-aspartate(1-) ⇌ a dipetide with aspartate at N-terminal + H2O in the intracellular. MNXR36924_i (EC 3.4.13.21), encoded by MetaCyc_GIXS_1632_MONOMER.
- H2O + peptidoglycan ⇌ N-acetylmuramate + a peptide in the intracellular. MNXR61806_i (EC 3.4.24.32, 3.5.1.28), encoded by MetaCyc_GIXS_3428_MONOMER.
- a cleaved type IV prepillin + a peptide ⇌ a type IV prepillin in the intracellular. MNXR61801_i (EC 3.4.23.43), encoded by MetaCyc_GIXS_3903_MONOMER.
- H(+) + ATP + ribonucleoside diphosphate ⇌ ribonucleoside triphosphate + ADP in the intracellular. ATP:nucleoside-diphosphate phosphotransferase (EC 2.7.4.6), encoded by MetaCyc_GIXS_2500_MONOMER.
- diphosphate(3-) + AMP + MONOMER0-4166 + phosphate ⇌ carbamoyl phosphate(2-) + EG10487-MONOMER + ATP in the intracellular. MNXR24304_i (EC 2.1.3.-), encoded by MetaCyc_GIXS_2182_MONOMER.
- a 2-methyl branched 2,3,4-saturated fatty acid: + CoA + ATP ⇌ a 2-methyl branched 2,3,4-saturated fatty acyl-CoA: + diphosphate(3-) + AMP in the intracellular. RXN66-483, encoded by MetaCyc_GIXS_1798_MONOMER.
- diphosphate(3-) + AMP + linoleoyl-CoA(4-) ⇌ CoA + linoleate + ATP in the intracellular. MNXR2015_i (EC 6.2.1.3), encoded by MetaCyc_GIXS_1798_MONOMER.
- Dimethylallyl diphosphate + polynucleotide ⇌ diphosphate(3-) + a tRNA containing N6-dimethylallyladenosine in the intracellular. MNXR63935_i (EC 2.5.1.75), encoded by MetaCyc_GIXS_3426_MONOMER.
- diphosphate(3-) + AMP + a 3-methyl-branched 2,3,4-saturated fatty acyl-CoA ⇌ CoA + ATP + a 3-methyl-branched 2,3,4-saturated fatty acid in the intracellular. MNXR64141_i (EC 6.2.1.-), encoded by MetaCyc_GIXS_1798_MONOMER.
- diphosphate(3-) + AMP + acyl-CoA ⇌ CoA + ATP + oleate in the intracellular. MNXR22988_i (EC 6.2.1.3), encoded by MetaCyc_GIXS_1798_MONOMER.
- H2O + an all-trans-retinyl ester ⇌ oleate + all-trans-retinol in the intracellular. MNXR22237_i (EC 3.1.1.1), encoded by MetaCyc_GIXS_2393_MONOMER or MetaCyc_GIXS_3543_MONOMER or MetaCyc_GIXS_4191_MONOMER.
- diphosphate(3-) + AMP + oleoyl-CoA(4-) ⇌ CoA + ATP + oleate in the intracellular. MNXR2010_i (EC 6.2.1.3), encoded by MetaCyc_GIXS_1798_MONOMER.
- diphosphate(3-) + AMP + 3-[(3aS,4S,7aS)-7a-methyl-1,5-dioxo-octahydro-1H-inden-4-yl]propanoyl-CoA ⇌ CoA + ATP + 9,17-dioxo-1,2,3,4,10,19-hexanorandrostan-5-oate in the intracellular. MNXR22341_i (EC 6.2.1.3), encoded by MetaCyc_GIXS_1798_MONOMER.
- diphosphate(3-) + AMP + α-linolenoyl-CoA ⇌ CoA + ATP + alpha-linolenate in the intracellular. MNXR55347_i (EC 6.2.1.3), encoded by MetaCyc_GIXS_1798_MONOMER.
- diphosphate(3-) + AMP + eicosapentaenoyl-CoA ⇌ CoA + all-cis-5,8,11,14,17-icosapentaenoate + ATP in the intracellular. MNXR62726_i (EC 6.2.1.3), encoded by MetaCyc_GIXS_1798_MONOMER.
- caprate + CoA + ATP ⇌ diphosphate(3-) + AMP + decanoyl-CoA in the intracellular. MNXR1994_i (EC 6.2.1.3), no gene assigned.
- H2O + decanoyl-CoA ⇌ H(+) + caprate + CoA in the intracellular. MNXR1984_i (EC 3.1.2.2, 3.1.2.20), no gene assigned.
- diphosphate(3-) + AMP + octanoyl-CoA(4-) ⇌ CoA + ATP + octanoate in the intracellular. MNXR2041_i (EC 6.2.1.2, 6.2.1.3), no gene assigned.
- phytenate: C20H37O2 + ATP + CoA ⇌ phytenoyl-CoA: C41H68N7O17P3S + AMP + diphosphate(3-) in the intracellular. RXN66-480, encoded by MetaCyc_GIXS_1798_MONOMER.
- pristanate + CoA + ATP ⇌ pristanoyl-CoA + diphosphate(3-) + AMP in the intracellular. RXN66-484, no gene assigned.
- diphosphate(3-) + (Z)-15-tetracosenoyl-CoA + AMP ⇌ CoA + ATP + nervonate in the intracellular. MNXR55353_i (EC 6.2.1.3), encoded by MetaCyc_GIXS_1798_MONOMER.
- ATP + messenger RNA ⇌ diphosphate(3-) + messenger RNA in the intracellular. MNXR62071_i (EC 2.7.7.19), encoded by MetaCyc_GIXS_3392_MONOMER.
- ATP + a glutamine synthase ⇌ diphosphate(3-) + adenylyl-glutamine synthase in the intracellular. MNXR20434_i (EC 2.7.7.42), encoded by MetaCyc_GIXS_3375_MONOMER.
- diphosphate(3-) + AMP + a (R)-2-hydroxy straight chain 2,3,4-saturated fatty acyl CoA ⇌ CoA + ATP + a (R)-2-hydroxy straight chain 2,3,4-saturated fatty acid in the intracellular. MNXR64146_i (EC 6.2.1.-), no gene assigned.
- H(+) + 5-phosphoribosyl diphosphate + 4-aminobenzoate ⇌ diphosphate(3-) + CO(2) + 4-(β-D-ribofuranosyl)aminobenzene-5'-phosphate in the intracellular. MNXR55114_i (EC 2.4.2.-), encoded by MetaCyc_GIXS_3256_MONOMER.
- a cis-delta17-C36:1-[acp] + a malonyl-[acp] ⇌ a cis-delta19-3-oxo-C38:1-[acp] + CO(2) + holo-[acyl-carrier protein] in the intracellular. MNXR64009_i (EC 2.3.1.41), encoded by MetaCyc_GIXS_353_MONOMER or MetaCyc_GIXS_356_MONOMER or MetaCyc_GIXS_1417_MONOMER or MetaCyc_GIXS_1556_MONOMER or MetaCyc_GIXS_1610_MONOMER or MetaCyc_GIXS_2550_MONOMER.
- 1-palmitoyl-sn-glycerol 3-phosphate + a palmitoyl-[acp] ⇌ dipalmitoyl phosphatidate + holo-[acyl-carrier protein] in the intracellular. MNXR38007_i (EC 2.3.1.51), encoded by MetaCyc_GIXS_3631_MONOMER.
- a cis-delta11-3-oxo-C30:1-[acp] + CO(2) + holo-[acyl-carrier protein] ⇌ a cis-delta9-C28:1-[acp] + a malonyl-[acp] in the intracellular. MNXR64020_i (EC 2.3.1.41), encoded by MetaCyc_GIXS_353_MONOMER or MetaCyc_GIXS_356_MONOMER or MetaCyc_GIXS_1417_MONOMER or MetaCyc_GIXS_1556_MONOMER or MetaCyc_GIXS_1610_MONOMER or MetaCyc_GIXS_2550_MONOMER.
- a cis-delta5-C24:1-[acp] + a malonyl-[acp] ⇌ a cis-delta7-3-oxo-C26:1-[acp] + CO(2) + holo-[acyl-carrier protein] in the intracellular. MNXR64045_i (EC 2.3.1.41), encoded by MetaCyc_GIXS_353_MONOMER or MetaCyc_GIXS_356_MONOMER or MetaCyc_GIXS_1417_MONOMER or MetaCyc_GIXS_1556_MONOMER or MetaCyc_GIXS_1610_MONOMER or MetaCyc_GIXS_2550_MONOMER.
- CO(2) + a 3-oxo-palmitoyl-[acp] + holo-[acyl-carrier protein] ⇌ a myristoyl-[acp] + a malonyl-[acp] in the intracellular. MNXR37885_i (EC 2.3.1.41), no gene assigned.
- holo-[acyl-carrier protein] + Kdo2-lipid A(6-) ⇌ (KDO)2-(lauroyl)-lipid IVA + a myristoyl-[acp] in the intracellular. MNXR37201_i (EC 2.3.1.-), encoded by MetaCyc_GIXS_1776_MONOMER.
- a cis-delta11-C30:1-[acp] + a malonyl-[acp] ⇌ a cis-delta13-3-oxo-C32:1-[acp] + CO(2) + holo-[acyl-carrier protein] in the intracellular. MNXR64034_i (EC 2.3.1.41), encoded by MetaCyc_GIXS_353_MONOMER or MetaCyc_GIXS_356_MONOMER or MetaCyc_GIXS_1417_MONOMER or MetaCyc_GIXS_1556_MONOMER or MetaCyc_GIXS_1610_MONOMER or MetaCyc_GIXS_2550_MONOMER.
- a cis-delta13-C32:1-[acp] + a malonyl-[acp] ⇌ a cis-delta15-3-oxo-C34:1-[acp] + CO(2) + holo-[acyl-carrier protein] in the intracellular. MNXR64047_i (EC 2.3.1.41), encoded by MetaCyc_GIXS_353_MONOMER or MetaCyc_GIXS_356_MONOMER or MetaCyc_GIXS_1417_MONOMER or MetaCyc_GIXS_1556_MONOMER or MetaCyc_GIXS_1610_MONOMER or MetaCyc_GIXS_2550_MONOMER.
- a cis-docos-3-enoyl-[acp] + a malonyl-[acp] ⇌ a cis-delta5-3-oxo-C24:1-[acp] + CO(2) + holo-[acyl-carrier protein] in the intracellular. MNXR64038_i (EC 2.3.1.41), encoded by MetaCyc_GIXS_353_MONOMER or MetaCyc_GIXS_356_MONOMER or MetaCyc_GIXS_1417_MONOMER or MetaCyc_GIXS_1556_MONOMER or MetaCyc_GIXS_1610_MONOMER or MetaCyc_GIXS_2550_MONOMER.
- H(+) + a cis-delta5-3-oxo-C24:1-[acp] + NADPH ⇌ a cis-delta5-3-hydroxyC24:1-[acp] + NADP(+) in the intracellular. MNXR64080_i (EC 1.1.1.100), encoded by MetaCyc_GIXS_354_MONOMER or MetaCyc_GIXS_1396_MONOMER.
- 2 H(+) + riboflavin + NADPH ⇌ H(+) + reduced riboflavin + NADP(+) in the intracellular. reduced-riboflavin:NADP+ oxidoreductase (EC 1.5.1.30, 1.5.1.41), encoded by MetaCyc_GIXS_3507_MONOMER.
- H(+) + NADPH + 5-dehydro-4-deoxy-D-glucuronate ⇌ 2-dehydro-3-deoxy-D-gluconate + NADP(+) in the intracellular. MNXR62759_i, no gene assigned.
- H(+) + NADPH + 3-[(3aS,4S,7aS)-7a-methyl-1,5-dioxo-octahydro-1H-inden-4-yl]propanoyl-CoA ⇌ 5-hydroxy-3-[(3aS,4S,5R,7aS)-7a-methyl-1,5-dioxo-octahydro-1H-inden-4-yl]propanoyl-CoA + NADP(+) in the intracellular. MNXR22342_i (EC 1.1.1.145), encoded by MetaCyc_GIXS_1420_MONOMER.
- AH2 + (2E)-3-[(3aS,4S,5R,7aS)-5-hydroxy-7a-methyl-1-oxo-octahydro-1H-inden-4-yl]prop-2-enoyl-CoA ⇌ 5-hydroxy-3-[(3aS,4S,5R,7aS)-7a-methyl-1,5-dioxo-octahydro-1H-inden-4-yl]propanoyl-CoA + an oxidized electron acceptor in the intracellular. MNXR62680_i (EC 1.3.99.-), no gene assigned.
- 3-oxo-24-ethyl-cholest-4,24-dien-26-oyl-CoA + AH2 ⇌ 3-oxo-24-ethyl-cholest-4-en-26-oyl-CoA + an oxidized electron acceptor in the intracellular. MNXR62687_i (EC 1.3.99.-), no gene assigned.
- 2 H(+) + 3-oxo-24-ethyl-cholest-4-en-26-oate + CoA + ATP ⇌ 3-oxo-24-ethyl-cholest-4-en-26-oyl-CoA + diphosphate(3-) + AMP in the intracellular. MNXR22363_i (EC 6.2.1.-), no gene assigned.
- 2 H(+) + diphosphate(3-) + AMP + a [tRNAIle2]-2-lysidine34 ⇌ a [tRNAIle2]-cytidine34 + ATP + L-lysinium(1+) in the intracellular. MNXR63196_i (EC 6.3.4.19), encoded by MetaCyc_GIXS_1338_MONOMER.
- diphosphate(3-) + AMP + 3,24-dioxocholest-4-en-26-oyl-CoA ⇌ CoA + ATP + 3,24-dioxo-cholest-4-en-26-oate in the intracellular. MNXR22359_i (EC 6.2.1.-), no gene assigned.
- 2 H(+) + propanoyl-CoA + 3,24-dioxo-cholest-4-en-26-oate ⇌ 3-oxo-24-(isopropanoyl)-cholest-4,24-dien-26-oyl-CoA + H2O in the intracellular. MNXR62686_i (EC 3.1.2.-), no gene assigned.
- H(+) + 3-oxo-24-(isopropanoyl)-cholest-4,24-dien-26-oyl-CoA + ADP + phosphate ⇌ 3-oxo-24-ethyl-cholest-4,24-dien-26-oyl-CoA + ATP + bicarbonate in the intracellular. MNXR22361_i (EC 6.4.1.-), no gene assigned.
- H(+) + a carboxylated-biotinylated [BCCP dimer] + ADP + phosphate ⇌ ATP + bicarbonate + a biotinylated [BCCP dimer] in the intracellular. MNXR20175_i (EC 6.3.4.14), no gene assigned.
- a biotinylated [BCCP dimer] + malonyl-CoA ⇌ a carboxylated-biotinylated [BCCP dimer] + acetyl-CoA(4-) in the intracellular. MNXR63875_i (EC 6.4.1.2), no gene assigned.
- CoA + 3-oxodecanoyl-CoA ⇌ acetyl-CoA(4-) + octanoyl-CoA(4-) in the intracellular. MNXR63113_i (EC 2.3.1.16), no gene assigned.
- CoA + 4-hydroxybenzoyl-acetyl-CoA ⇌ acetyl-CoA(4-) + 4-hydroxybenzoyl-CoA(4-) in the intracellular. MNXR21332_i (EC 2.3.1.16), encoded by MetaCyc_GIXS_12_MONOMER or MetaCyc_GIXS_2774_MONOMER.
- H(+) + CoA + dTDP-4-acetamido-4,6-dideoxy-D-galactose ⇌ dTDP-4-amino-4,6-dideoxy-D-galactose + acetyl-CoA(4-) in the intracellular. TDPFUCACTRANS-RXN.c (EC 2.3.1.-, 2.3.1.210), no gene assigned.
- H2O + 3-[(3aS,4S,5R,7aS)-5-hydroxy-7a-methyl-1-oxo-octahydro-1H-inden-4-yl]-3-oxopropanoyl-CoA ⇌ H(+) + 3-[(3aS,4S,5R,7aS)-5-hydroxy-7a-methyl-1-oxo-octahydro-1H-indene-4-carboxylate + acetyl-CoA(4-) in the intracellular. MNXR22346_i (EC 3.1.2.-), no gene assigned.
- H(+) + NADH(2-) + acetyl-CoA(4-) + NADPH + malonyl-CoA ⇌ CoA + CO(2) + acyl-CoA + NADP(+) + NAD(+) in the intracellular. MNXR61944_i (EC 2.3.1.86), encoded by MetaCyc_GIXS_2587_MONOMER.
- H(+) + CO(2) + reduced ferredoxin ⇌ oxidized ferredoxin + H2O + carbon monoxide in the intracellular. MNXR57132_i (EC 1.2.7.4), no gene assigned.
- CO(2) + a 3-oxoacyl-[acp] + holo-[acyl-carrier protein] ⇌ a malonyl-[acp] + acyl-[acyl-carrier protein] in the intracellular. MNXR61508_i (EC 2.3.1.41), encoded by MetaCyc_GIXS_1272_MONOMER or MetaCyc_GIXS_1443_MONOMER or MetaCyc_GIXS_1560_MONOMER or MetaCyc_GIXS_353_MONOMER or MetaCyc_GIXS_356_MONOMER or MetaCyc_GIXS_1417_MONOMER or MetaCyc_GIXS_1556_MONOMER or MetaCyc_GIXS_1610_MONOMER or MetaCyc_GIXS_2550_MONOMER.
- a 3-oxo-glutaryl-[acp] methyl ester + CoA + CO(2) ⇌ a malonyl-[acp] + malonyl-CoA methyl ester in the intracellular. MNXR62388_i (EC 2.3.1.180), no gene assigned.
- a cis-Δ3-decenoyl-[acp] + a malonyl-[acp] ⇌ a 3-oxo-cis-Δ5-dodecenoyl-[acp] + CO(2) + holo-[acyl-carrier protein] in the intracellular. MNXR37931_i, no gene assigned.
- H(+) + UDP-2,3-bis(3-hydroxytetradecanoyl)-D-glucosamine(2-) + holo-[acyl-carrier protein] ⇌ UDP-3-O-[(3R)-3-hydroxytetradecanoyl]-D-glucosamine(1-) + an (3R)-3-hydroxymyristoyl-[acp] in the intracellular. MNXR38093_i (EC 2.3.1.191), encoded by MetaCyc_GIXS_497_MONOMER or MetaCyc_GIXS_1332_MONOMER.
- a 3-oxo-petroslinoyl-[acp] + CO(2) + holo-[acyl-carrier protein] ⇌ a Δ4-hexadecenoyl-[acp] + a malonyl-[acp] in the intracellular. MNXR37790_i, no gene assigned.
- H(+) + 2-carboxyl-cerotoyl-CoA ⇌ hexacosanoyl-CoA + CO(2) in the intracellular. MNXR64061_i (EC 6.4.1.3), encoded by MetaCyc_GIXS_2839_MONOMER.